SRR9222488.asm1 (Gibbons-Lab/2021_microbiome_course_data): Transport, solvent extrusion
Organism: an organism or community that the file does not name
3 reactions and 1 gene.
The model file names no subsystems; reactions are grouped by the subsystem or pathway that their identifiers have in BiGG, VMH, KEGG or MetaCyc, so a group may be only a fragment of its pathway.

1. Chloramphenicol extrusion via ABC system
   ATP [cytosol] + Chloramphenicol [cytosol] + H2O [cytosol] => ADP [cytosol] + Chloramphenicol [extracellular space] + H+ [cytosol] + Phosphate [cytosol]
   Genes: k79_104_18

2. Indole 3 acetic acid export  periplasm
   H+ [periplasm] + Indole 3 acetate [cytosol] => H+ [cytosol] + Indole 3 acetate [periplasm]

3. Phenylethanol extrusiont via ABC system
   ATP [cytosol] + H2O [cytosol] + Phenylethyl alcohol [cytosol] => ADP [cytosol] + H+ [cytosol] + Phenylethyl alcohol [extracellular space] + Phosphate [cytosol]
   Genes: k79_104_18